model_Bpertussis_diamond_auto (BioSystemsUM/merlinv4_paper): Biosynthesis of type II polyketide products
Organism: an organism or community that the file does not name
4 reactions and 1 gene.

1. Tetrangomycin <=> Tetrangulol + H2O
   Tetrangomycin <=> H2O + Tetrangulol  (inside)

2. 6-Methylpretetramide + 2 NADPH + 2 H+ + 2 Oxygen <=> 4-Keto-anhydrotetracycline + 2 NADP+ + 2 H2O, EC 1.14.13.233, 1.14.13.232
   2 Oxygen + 2 H+ + 6-Methylpretetramide + 2 NADPH <=> 2 H2O + 2 NADP+ + 4-Keto-anhydrotetracycline  (inside)
   Genes: BP3131 or BP3131

3. 4-Hydroxy-6-methylpretetramide + NADPH + Oxygen + H+ <=> 4-Keto-anhydrotetracycline + NADP+ + H2O, EC 1.14.13.233
   Oxygen + H+ + 4-Hydroxy-6-methylpretetramide + NADPH <=> H2O + NADP+ + 4-Keto-anhydrotetracycline  (inside)
   Genes: BP3131

4. 6-Methylpretetramide + NADPH + Oxygen + H+ <=> 4-Hydroxy-6-methylpretetramide + NADP+ + H2O, EC 1.14.13.232
   Oxygen + H+ + 6-Methylpretetramide + NADPH <=> H2O + 4-Hydroxy-6-methylpretetramide + NADP+  (inside)
   Genes: BP3131